# D-Amino acid metabolism - Pseudomonas aeruginosa YL84
KEGG pathway paeg00470
Organism: Pseudomonas aeruginosa YL84 (Prokaryotes > Bacteria > other Gammaproteobacteria > Pseudomonas)
Genes are placed on KEGG's reference pathway by orthology. The organism may not use every step.
Class: Metabolism > Metabolism of other amino acids

[Hydroxyproline degradation, trans-4-hydroxy-L-proline => 2-oxoglutarate (module M00948, complete in this genome)]
Step 1: Hydroxyproline <=> cis-4-Hydroxy-D-proline (R03296, EC 5.1.1.8). Catalysed by 4-hydroxyproline epimerase: AI22_14395.
Step 2: cis-4-Hydroxy-D-proline => 1-Pyrroline-4-hydroxy-2-carboxylate. cis-4-Hydroxy-D-proline + Acceptor <=> 1-Pyrroline-4-hydroxy-2-carboxylate + Reduced acceptor (R11428, EC 1.5.99.-). Catalysed by D-hydroxyproline dehydrogenase subunit beta: AI22_14390; D-hydroxyproline dehydrogenase subunit alpha: AI22_14380; D-hydroxyproline dehydrogenase subunit gamma: AI22_14385.
Step 3: 1-Pyrroline-4-hydroxy-2-carboxylate => 2,5-Dioxopentanoate. 1-Pyrroline-4-hydroxy-2-carboxylate + H2O <=> 2,5-Dioxopentanoate + Ammonia (R02280, EC 3.5.4.22). Catalysed by 1-pyrroline-4-hydroxy-2-carboxylate deaminase: AI22_14320.
Step 4: 2,5-Dioxopentanoate => 2-Oxoglutarate. 2,5-Dioxopentanoate + NADP+ + H2O <=> 2-Oxoglutarate + NADPH + H+ (R00264, EC 1.2.1.26). Catalysed by 2,5-dioxopentanoate dehydrogenase: AI22_14315, AI22_19140.

[D-Arginine racemization, D-arginine => L-arginine (module M00947, complete in this genome)]
Step 1: D-Arginine => 5-Guanidino-2-oxopentanoate. D-Arginine + Acceptor + H2O <=> 5-Guanidino-2-oxopentanoate + Ammonia + Reduced acceptor (R11018, EC 1.4.99.6). Catalysed by D-arginine dehydrogenase: AI22_28110.
Step 2: 5-Guanidino-2-oxopentanoate => L-Arginine. 5-Guanidino-2-oxopentanoate + NADH + H+ + Ammonia <=> L-Arginine + NAD+ + H2O (R11031, EC 1.4.1.25). Catalysed by L-arginine dehydrogenase: AI22_28105. Alternatively: 5-Guanidino-2-oxopentanoate + NADPH + H+ + Ammonia <=> L-Arginine + NADP+ + H2O (R11032, EC 1.4.1.25). Catalysed by L-arginine dehydrogenase: AI22_28105.

[Staphylopine biosynthesis, L-histidine => staphylopine (module M00949, partly present)]
Step 1: L-Histidine <=> D-Histidine. Reaction R12313. No gene is listed for this step.
Step 2: D-Histidine => (2S)-2-Amino-4-{[(1R)-1-carboxy-2-(1H-imidazol-4-yl)ethyl]amino}butanoate. S-Adenosyl-L-methionine + D-Histidine <=> (2S)-2-Amino-4-{[(1R)-1-carboxy-2-(1H-imidazol-4-yl)ethyl]amino}butanoate + 5'-Methylthioadenosine (R12341, EC 2.5.1.152). Catalysed by histidine 2-aminobutanoyltransferase: AI22_07715.
Step 3: (2S)-2-Amino-4-{[(1R)-1-carboxy-2-(1H-imidazol-4-yl)ethyl]amino}butanoate => Staphylopine. Staphylopine + NADP+ + H2O <=> (2S)-2-Amino-4-{[(1R)-1-carboxy-2-(1H-imidazol-4-yl)ethyl]amino}butanoate + Pyruvate + NADPH + H+ (R12237, EC 1.5.1.52). Catalysed by staphylopine/pseudopaline/yersinopine dehydrogenase: AI22_07720.

[Further reactions]
L-Alanine <=> D-Alanine (R00401, EC 5.1.1.1). Catalysed by alanine racemase: AI22_05325, AI22_07245.
D-Alanine => D-Alanyl-D-alanine. ATP + 2 D-Alanine <=> ADP + Orthophosphate + D-Alanyl-D-alanine (R01150, EC 6.3.2.4). Catalysed by D-alanine-D-alanine ligase: AI22_00095, AI22_10105.
D-Glutamine => D-Glutamate. D-Glutamine + H2O <=> D-Glutamate + Ammonia (R01579, EC 3.5.1.2, 3.5.1.38). Catalysed by glutaminase: AI22_16155; glutamin-(asparagin-)ase: AI22_15380.
D-Glutamate => UDP-N-acetylmuramoyl-L-alanyl-D-glutamate. ATP + UDP-N-acetylmuramoyl-L-alanine + D-Glutamate <=> ADP + Orthophosphate + UDP-N-acetylmuramoyl-L-alanyl-D-glutamate (R02783, EC 6.3.2.9). Catalysed by UDP-N-acetylmuramoylalanine--D-glutamate ligase: murD (AI22_10085).
L-Glutamate <=> D-Glutamate (R00260, EC 5.1.1.3). Catalysed by glutamate racemase: AI22_08780.
D-Serine <=> Pyruvate. D-Serine <=> Pyruvate + Ammonia (R00221, EC 4.3.1.18). Catalysed by D-serine dehydratase: AI22_25325.
D-Phenylalanine => Phenylpyruvate. D-Phenylalanine + H2O + Quinone <=> Phenylpyruvate + Ammonia + Hydroquinone (R01374, EC 1.4.5.1). Catalysed by D-amino-acid dehydrogenase: AI22_05315, AI22_06455.
LL-2,6-Diaminoheptanedioate <=> meso-2,6-Diaminoheptanedioate (R02735, EC 5.1.1.7). Catalysed by diaminopimelate epimerase: dapF (AI22_05445).
meso-2,6-Diaminoheptanedioate => L-Lysine. meso-2,6-Diaminoheptanedioate <=> L-Lysine + CO2 (R00451, EC 4.1.1.20). Catalysed by diaminopimelate decarboxylase: AI22_05450.
Pseudopaline + NADP+ + H2O <=> N-[(3S)-3-Amino-3-carboxypropyl]-L-histidine + 2-Oxoglutarate + NADPH + H+ (R13703). Catalysed by staphylopine/pseudopaline/yersinopine dehydrogenase: AI22_07720.

[Compounds on the reference map, across all species]
Pyruvate; L-Glutamate; 2-Oxoglutarate; Oxaloacetate; Glycine; L-Alanine; L-Lysine; L-Aspartate; L-Arginine; L-Glutamine; L-Serine; L-Methionine; L-Ornithine; L-Phenylalanine; Acetaldehyde; L-Cysteine; D-Alanine; Putrescine; L-Histidine; L-Proline; Phenylpyruvate; L-Threonine; D-Glutamate; D-Aspartate; 5-Aminopentanoate; 2,5-Dioxopentanoate; D-Ornithine; N-Acetyl-L-glutamate; LL-2,6-Diaminoheptanedioate; meso-2,6-Diaminoheptanedioate; UDP-N-acetylmuramoyl-L-alanyl-D-glutamate; D-Lysine; D-Serine; D-Proline; D-Arginine; D-Cysteine; D-Glutamine; D-Threonine; D-Methionine; D-Alanyl-D-alanine; 5-Amino-2-oxopentanoic acid; Hydroxyproline; 4-Methylthio-2-oxobutanoic acid; Bacitracin; Cadaverine; D-Lombricine; 5-Oxo-D-proline; D-Phenylalanine; N-Phospho-D-lombricine; 6-Amino-2-oxohexanoate; 2-Amino-4-oxopentanoic acid; cis-4-Hydroxy-D-proline; 1-Pyrroline-2-carboxylate; 5-Guanidino-2-oxopentanoate; 5-D-Glutamyl-D-glutamyl-peptide; (2R,4S)-2,4-Diaminopentanoate; O-D-Alanyl-poly(ribitol phosphate); 1-Pyrroline-4-hydroxy-2-carboxylate; D-Alanyl-alanyl-poly(glycerolphosphate); (2R,5S)-2,5-Diaminohexanoate; N-Acetyl-D-phenylalanine; 2-Amino-5-oxohexanoate; Linatine; 2-Oxo-4-hydroxy-5-aminovalerate; Pyrrole-2-carboxylate; D-Histidine; Staphylopine; (2S)-2-Amino-4-{[(1R)-1-carboxy-2-(1H-imidazol-4-yl)ethyl]amino}butanoate; N-Acetyl-D-glutamate

[Modules complete in this genome]
D-Arginine racemization, D-arginine => L-arginine (M00947)
Hydroxyproline degradation, trans-4-hydroxy-L-proline => 2-oxoglutarate (M00948)

[Related pathways]
Glycolysis / Gluconeogenesis; Citrate cycle (TCA cycle); Alanine, aspartate and glutamate metabolism; Glycine, serine and threonine metabolism; Cysteine and methionine metabolism; Lysine biosynthesis; Lysine degradation; Arginine and proline metabolism; Histidine metabolism; Phenylalanine metabolism; Peptidoglycan biosynthesis; Pyruvate metabolism
